Metabolic pathways - Companilactobacillus farciminis (part 3 of 4)
KEGG pathway lfm01100
Organism: Companilactobacillus farciminis (Prokaryotes > Bacteria > Bacilli > Companilactobacillus)
Projected from a reference pathway through KEGG orthologs, so not all of it need apply to this organism.

[Further reactions]
7,8-Dihydroneopterin 3'-triphosphate <=> 6-Carboxy-5,6,7,8-tetrahydropterin. 7,8-Dihydroneopterin 3'-triphosphate + H2O <=> 6-Carboxy-5,6,7,8-tetrahydropterin + Acetaldehyde + Triphosphate (R09959, EC 4.1.2.50). Catalysed by 6-pyruvoyltetrahydropterin/6-carboxytetrahydropterin synthase: LF20184_02300.
5,10-Methylenetetrahydrofolate <=> 5-Methyltetrahydrofolate. 5-Methyltetrahydrofolate + NAD+ <=> 5,10-Methylenetetrahydrofolate + NADH + H+ (R07168, EC 1.5.1.54). Catalysed by methylenetetrahydrofolate reductase (NADH): LF20184_02330.
2-Oxo-3-hydroxy-4-phosphobutanoate <=> O-Phospho-4-hydroxy-L-threonine. O-Phospho-4-hydroxy-L-threonine + 2-Oxoglutarate <=> 2-Oxo-3-hydroxy-4-phosphobutanoate + L-Glutamate (R05085, EC 2.6.1.52). Catalysed by phosphoserine aminotransferase: LF20184_05490.
2-Dehydro-3-deoxy-D-gluconate <=> 2-Dehydro-3-deoxy-6-phospho-D-gluconate. ATP + 2-Dehydro-3-deoxy-D-gluconate <=> ADP + 2-Dehydro-3-deoxy-6-phospho-D-gluconate (R01541, EC 2.7.1.45). Catalysed by 2-dehydro-3-deoxygluconokinase: LF20184_11835.
Thiamin monophosphate <=> Thiamine. Thiamin monophosphate + H2O <=> Thiamine + Orthophosphate (R02135, EC 3.1.3.100). Catalysed by ribosome biogenesis GTPase / thiamine phosphate phosphatase: LF20184_05350.
Thiamine <=> Thiamin diphosphate. ATP + Thiamine <=> AMP + Thiamin diphosphate (R00619, EC 2.7.6.2). Catalysed by thiamine pyrophosphokinase: LF20184_05360.
7,8-Dihydroneopterin 3'-triphosphate <=> 6-Pyruvoyltetrahydropterin. 7,8-Dihydroneopterin 3'-triphosphate <=> 6-Pyruvoyltetrahydropterin + Triphosphate (R04286, EC 4.2.3.12). Catalysed by 6-pyruvoyltetrahydropterin/6-carboxytetrahydropterin synthase: LF20184_02300.
Ammonia <=> L-Glutamine. ATP + L-Glutamate + Ammonia <=> ADP + Orthophosphate + L-Glutamine (R00253, EC 6.3.1.2). Catalysed by glutamine synthetase: LF20184_04540.
L-Tyrosine <=> 3-(4-Hydroxyphenyl)pyruvate. L-Tyrosine + 2-Oxoglutarate <=> 3-(4-Hydroxyphenyl)pyruvate + L-Glutamate (R00734, EC 2.6.1.9). Catalysed by histidinol-phosphate aminotransferase: LF20184_03430.
L-Serine <=> Pyruvate. L-Serine <=> Pyruvate + Ammonia (R00220, EC 4.3.1.17). Catalysed by L-serine dehydratase: LF20184_01740, LF20184_01745.
Decaprenol phosphate + UDP-N-acetyl-D-glucosamine <=> GlcNAc-pyrophosphoryldecaprenol. UDP-N-acetyl-D-glucosamine + Decaprenol phosphate <=> UMP + GlcNAc-pyrophosphoryldecaprenol (R12075, EC 2.7.8.35). Catalysed by UDP-GlcNAc:undecaprenyl-phosphate/decaprenyl-phosphate GlcNAc-1-phosphate transferase: LF20184_03695.
1D-myo-Inositol 3-phosphate <=> myo-Inositol. 1D-myo-Inositol 3-phosphate + H2O <=> myo-Inositol + Orthophosphate (R01187, EC 3.1.3.25). Catalysed by myo-inositol-1(or 4)-monophosphatase: LF20184_07730.
Dihydrolipoylprotein <=> Lipoylprotein. Dihydrolipoylprotein + NAD+ <=> Lipoylprotein + NADH + H+ (R03815, EC 1.8.1.4). Catalysed by dihydrolipoyl dehydrogenase: LF20184_07740.
1-Acyl-sn-glycerol 3-phosphate <=> Phosphatidate. Phosphatidate + CoA <=> 1-Acyl-sn-glycerol 3-phosphate + Acyl-CoA (R02241, EC 2.3.1.51). Catalysed by 1-acyl-sn-glycerol-3-phosphate acyltransferase: LF20184_05570.
(S)-1-Pyrroline-5-carboxylate <=> L-Proline. L-Proline + NAD+ <=> (S)-1-Pyrroline-5-carboxylate + NADH + H+ (R01248, EC 1.5.1.2). Catalysed by pyrroline-5-carboxylate reductase: LF20184_00110, LF20184_12385.
Guanine <=> Xanthine. Guanine + H2O <=> Xanthine + Ammonia (R01676, EC 3.5.4.3). Catalysed by guanine deaminase: LF20184_07505.
4-Amino-5-hydroxymethyl-2-methylpyrimidine <=> 4-Amino-2-methyl-5-(phosphooxymethyl)pyrimidine. ATP + 4-Amino-5-hydroxymethyl-2-methylpyrimidine <=> ADP + 4-Amino-2-methyl-5-(phosphooxymethyl)pyrimidine (R03471, EC 2.7.1.49). Catalysed by hydroxymethylpyrimidine/phosphomethylpyrimidine kinase: LF20184_00130, LF20184_12405.
Chorismate <=> Prephenate (R01715, EC 5.4.99.5). Catalysed by chorismate mutase: LF20184_08560.
Phenylpyruvate <=> L-Phenylalanine. L-Phenylalanine + 2-Oxoglutarate <=> Phenylpyruvate + L-Glutamate (R00694, EC 2.6.1.9). Catalysed by histidinol-phosphate aminotransferase: LF20184_03430.
Succinate semialdehyde <=> Succinate. Succinate semialdehyde + NAD+ + H2O <=> Succinate + NADH + H+ (R00713, EC 1.2.1.16). Catalysed by succinate-semialdehyde dehydrogenase / glutarate-semialdehyde dehydrogenase: LF20184_12190.
Succinate semialdehyde <=> Succinate. Succinate semialdehyde + NADP+ + H2O <=> Succinate + NADPH + H+ (R00714, EC 1.2.1.16, 1.2.1.79). Catalysed by succinate-semialdehyde dehydrogenase / glutarate-semialdehyde dehydrogenase: LF20184_12190.
Benzyl alcohol <=> Benzaldehyde. Benzyl alcohol + NAD+ <=> Benzaldehyde + NADH + H+ (R01763, EC 1.1.1.90). Catalysed by aryl-alcohol dehydrogenase: LF20184_07140.
Phosphatidate <=> CDP-diacylglycerol. CTP + Phosphatidate <=> Diphosphate + CDP-diacylglycerol (R01799, EC 2.7.7.41). Catalysed by phosphatidate cytidylyltransferase: LF20184_05610.
Dihydrolipoylprotein <=> Enzyme N6-(dihydrolipoyl)lysine. Dihydrolipoylprotein + Lipoyl-carrier protein E2 <=> Glycine cleavage system H + Enzyme N6-(dihydrolipoyl)lysine (R12432, EC 2.3.1.204). Catalysed by lipoyl-[GcvH]:protein N-lipoyltransferase: LF20184_10520.
L-Ornithine <=> Putrescine. L-Ornithine <=> Putrescine + CO2 (R00670, EC 4.1.1.17). Catalysed by ornithine decarboxylase: LF20184_11395.
D-Glucose 1-phosphate <=> D-Glucose 6-phosphate (R08639, EC 5.4.2.2). Catalysed by phosphoglucomutase: LF20184_03805.
UDP-N-acetyl-alpha-D-glucosamine <=> UDP-N-acetyl-D-mannosamine (R00420, EC 5.1.3.14). Catalysed by UDP-N-acetylglucosamine 2-epimerase (non-hydrolysing): LF20184_03105.
D-Ribose 5-phosphate <=> 5-Phospho-alpha-D-ribose 1-diphosphate. ATP + D-Ribose 5-phosphate <=> AMP + 5-Phospho-alpha-D-ribose 1-diphosphate (R01049, EC 2.7.6.1). Catalysed by ribose-phosphate pyrophosphokinase: LF20184_10540, LF20184_11170.
2-Oxoadipate <=> Glutaryl-CoA. 2-Oxoadipate + CoA + NAD+ <=> Glutaryl-CoA + CO2 + NADH + H+ (R01933, EC 1.2.1.-). Catalysed by dihydrolipoyl dehydrogenase: LF20184_07740.
3-Oxostearoyl-[acp] <=> (3R)-3-Hydroxyoctadecanoyl-[acyl-carrier protein]. 3-Oxostearoyl-[acp] + NADPH + H+ <=> (3R)-3-Hydroxyoctadecanoyl-[acyl-carrier protein] + NADP+ (R07763, EC 1.1.1.100). Catalysed by 3-oxoacyl-[acyl-carrier protein] reductase: LF20184_03665.
Octanoic acid <=> [Lipoyl-carrier protein E2]-N6-octanoyl-L-lysine. ATP + Octanoic acid + Lipoyl-carrier protein E2 <=> [Lipoyl-carrier protein E2]-N6-octanoyl-L-lysine + AMP + Diphosphate (R12429, EC 6.3.1.20). Catalysed by lipoate---protein ligase: LF20184_00750, LF20184_06660.
CoA <=> Acyl-carrier protein. CoA + Apo-[acyl-carrier protein] <=> Adenosine 3',5'-bisphosphate + Acyl-carrier protein (R01625, EC 2.7.8.7). Catalysed by holo-[acyl-carrier protein] synthase: LF20184_10470.
Crotonoyl-CoA <=> Butanoyl-CoA. Butanoyl-CoA + NAD+ <=> Crotonoyl-CoA + NADH + H+ (R01171, EC 1.3.1.44). Catalysed by enoyl-[acyl-carrier protein] reductase / trans-2-enoyl-CoA reductase (NAD+): LF20184_11975.
Propanoyl-CoA <=> Propanoyl phosphate. Propanoyl-CoA + Orthophosphate <=> Propanoyl phosphate + CoA (R00921, EC 2.3.1.8). Catalysed by phosphate acetyltransferase: LF20184_09090.
L-Glutamate <=> L-Glutamine. L-Glutamine + H2O <=> L-Glutamate + Ammonia (R00256, EC 3.5.1.2, 6.3.5.5). Catalysed by carbamoyl-phosphate synthase large subunit: LF20184_01450, LF20184_06700; carbamoyl-phosphate synthase small subunit: LF20184_01445, LF20184_06695; phosphoribosylformylglycinamidine synthase subunit PurQ / glutaminase: LF20184_05535.
L-Glutamate <=> D-Glutamate (R00260, EC 5.1.1.3). Catalysed by glutamate racemase: LF20184_09370.
Ammonia <=> Carbamoyl phosphate. ATP + Ammonia + HCO3- <=> ADP + Carbamoyl phosphate + H2O (R00150, EC 2.7.2.2). Catalysed by carbamate kinase: LF20184_04895.
L-Aspartate <=> D-Aspartate (R00491, EC 5.1.1.13). Catalysed by aspartate racemase: LF20184_12275.
Acetaldehyde <=> Phosphonoacetaldehyde. Phosphonoacetaldehyde + H2O <=> Acetaldehyde + Orthophosphate (R00747, EC 3.11.1.1). Catalysed by phosphonoacetaldehyde hydrolase: LF20184_09955.
(S)-Lactate <=> Lactoyl-CoA. Lactoyl-CoA + Propanoate <=> (S)-Lactate + Propanoyl-CoA (R01449, EC 2.8.3.1). Catalysed by propionate CoA-transferase: LF20184_11970.
Pyruvate <=> Acetyl phosphate. Pyruvate + Orthophosphate + Oxygen <=> Acetyl phosphate + Hydrogen peroxide + CO2 (R00207, EC 1.2.3.3). Catalysed by pyruvate oxidase: LF20184_02055, LF20184_09930.
Acetyl phosphate <=> Acetate. Acetyl phosphate + H2O <=> Acetate + Orthophosphate (R00317, EC 3.6.1.7). Catalysed by acylphosphatase: LF20184_05140.
Pyruvate <=> Acetyl-CoA. Pyruvate + CoA + NAD+ <=> Acetyl-CoA + CO2 + NADH + H+ (R00209, EC 1.2.1.104). Catalysed by pyruvate dehydrogenase E1 component subunit alpha: LF20184_07755; pyruvate dehydrogenase E1 component subunit beta: LF20184_07750; dihydrolipoyl dehydrogenase: LF20184_07740; pyruvate dehydrogenase E2 component (dihydrolipoyllysine-residue acetyltransferase): LF20184_07745.
Pyruvate <=> (S)-Lactate. (S)-Lactate + NAD+ <=> Pyruvate + NADH + H+ (R00703, EC 1.1.1.27). Catalysed by L-lactate dehydrogenase: LF20184_10450, LF20184_11285, LF20184_11290.
Pyruvate <=> (R)-Lactate. (R)-Lactate + NAD+ <=> Pyruvate + NADH + H+ (R00704, EC 1.1.1.28). Catalysed by D-lactate dehydrogenase: LF20184_07760, LF20184_11570, LF20184_11575.
Pyruvate <=> L-Cysteine. L-Cysteine + H2O <=> Hydrogen sulfide + Pyruvate + Ammonia (R00782, EC 4.4.1.13). Catalysed by cysteine-S-conjugate beta-lyase: LF20184_00875, LF20184_05385; cysteine-S-conjugate beta-lyase: LF20184_08395, LF20184_12200.
L-Cystine <=> Thiocysteine. L-Cystine + H2O <=> Pyruvate + Ammonia + Thiocysteine (R02408, EC 4.4.1.13). Catalysed by cysteine-S-conjugate beta-lyase: LF20184_00875, LF20184_05385; cysteine-S-conjugate beta-lyase: LF20184_08395, LF20184_12200.
D-Alanine <=> D-Alanyl-D-alanine. ATP + 2 D-Alanine <=> ADP + Orthophosphate + D-Alanyl-D-alanine (R01150, EC 6.3.2.4). Catalysed by D-alanine-D-alanine ligase: LF20184_11295.
D-Alanine <=> O-D-Alanyl-poly(ribitol phosphate). ATP + D-Alanine + Poly(ribitol phosphate) <=> AMP + Diphosphate + O-D-Alanyl-poly(ribitol phosphate) (R02718, EC 6.1.1.13). Catalysed by D-alanine--poly(phosphoribitol) ligase subunit 1: LF20184_10840; D-alanine--poly(phosphoribitol) ligase subunit 2: LF20184_10830.
L-Cysteine + [Enzyme]-cysteine <=> [Enzyme]-S-sulfanylcysteine. [Enzyme]-cysteine + L-Cysteine <=> [Enzyme]-S-sulfanylcysteine + L-Alanine (R07460, EC 2.8.1.7). Catalysed by cysteine desulfurase: LF20184_07810, LF20184_07965.
Phosphoenolpyruvate <=> Pyruvate. Nucleoside triphosphate + Pyruvate <=> NDP + Phosphoenolpyruvate (R02320, EC 2.7.1.40). Catalysed by pyruvate kinase: LF20184_07150.
2-Oxoglutarate <=> Succinyl-CoA. 2-Oxoglutarate + CoA + NAD+ <=> Succinyl-CoA + CO2 + NADH + H+ (R08549, EC 1.2.1.105). Catalysed by dihydrolipoyl dehydrogenase: LF20184_07740.
D-Glutamate <=> D-Glutamine. D-Glutamine + H2O <=> D-Glutamate + Ammonia (R01579, EC 3.5.1.2). Catalysed by phosphoribosylformylglycinamidine synthase subunit PurQ / glutaminase: LF20184_05535.
(S)-Malate <=> (S)-Lactate. (S)-Malate <=> (S)-Lactate + CO2 (R11074, EC 4.1.1.101). Catalysed by malolactic enzyme: LF20184_07295.
(S)-3-Hydroxyisobutyrate <=> (S)-Methylmalonate semialdehyde. (S)-3-Hydroxyisobutyrate + NAD+ <=> (S)-Methylmalonate semialdehyde + NADH + H+ (R05066, EC 1.1.1.31). Catalysed by 3-hydroxyisobutyrate dehydrogenase: LF20184_11035.
Mandelonitrile <=> Prunasin. Prunasin + H2O <=> Mandelonitrile + D-Glucose (R02558, EC 3.2.1.21). Catalysed by beta-glucosidase: LF20184_08760.
Prunasin <=> Amygdalin. Prunasin + D-Glucose <=> Amygdalin + H2O (R02985, EC 3.2.1.21). Catalysed by beta-glucosidase: LF20184_08760.
Isoquercitrin <=> Rutin. Rutin + H2O <=> Isoquercitrin + beta-L-Rhamnose (R13063, EC 3.2.1.40). Catalysed by alpha-L-rhamnosidase: LF20184_07040.
Quercetin <=> Isoquercitrin. Isoquercitrin + H2O <=> Quercetin + beta-D-Glucose (R13065, EC 3.2.1.21). Catalysed by beta-glucosidase: LF20184_08760.
D-Fructose 6-phosphate <=> D-Fructose 1,6-bisphosphate. Diphosphate + D-Fructose 6-phosphate <=> Orthophosphate + D-Fructose 1,6-bisphosphate (R00764, EC 2.7.1.90). Catalysed by ATP-dependent phosphofructokinase / diphosphate-dependent phosphofructokinase: LF20184_00575.
GTP <=> Guanosine 3'-diphosphate 5'-triphosphate. ATP + GTP <=> AMP + Guanosine 3'-diphosphate 5'-triphosphate (R00429, EC 2.7.6.5). Catalysed by GTP diphosphokinase / guanosine-3',5'-bis(diphosphate) 3'-diphosphatase: LF20184_06400; GTP pyrophosphokinase: LF20184_03600, LF20184_10885.
Guanosine 3'-diphosphate 5'-triphosphate <=> Guanosine 3',5'-bis(diphosphate). Guanosine 3'-diphosphate 5'-triphosphate + H2O <=> Guanosine 3',5'-bis(diphosphate) + Orthophosphate (R03409, EC 3.6.1.11, 3.6.1.40). Catalysed by exopolyphosphatase / guanosine-5'-triphosphate,3'-diphosphate pyrophosphatase: LF20184_10595.
Guanosine 3',5'-bis(diphosphate) <=> GDP. Guanosine 3',5'-bis(diphosphate) + H2O <=> GDP + Diphosphate (R00336, EC 3.1.7.2). Catalysed by GTP diphosphokinase / guanosine-3',5'-bis(diphosphate) 3'-diphosphatase: LF20184_06400.
GDP <=> GTP. GTP + Pyruvate <=> GDP + Phosphoenolpyruvate (R00430, EC 2.7.1.40). Catalysed by pyruvate kinase: LF20184_07150.
Guanine <=> GMP. GMP + Diphosphate <=> Guanine + 5-Phospho-alpha-D-ribose 1-diphosphate (R01229, EC 2.4.2.22, 2.4.2.8). Catalysed by hypoxanthine phosphoribosyltransferase: LF20184_10410; xanthine phosphoribosyltransferase: LF20184_02890.
Xanthine <=> Xanthosine 5'-phosphate. Xanthosine 5'-phosphate + Diphosphate <=> Xanthine + 5-Phospho-alpha-D-ribose 1-diphosphate (R02142, EC 2.4.2.22, 2.4.2.8). Catalysed by hypoxanthine phosphoribosyltransferase: LF20184_10410; xanthine phosphoribosyltransferase: LF20184_02890.
GTP <=> dGTP. dGTP + Thioredoxin disulfide + H2O <=> GTP + Thioredoxin (R02020, EC 1.17.4.2). Catalysed by ribonucleoside-triphosphate reductase (thioredoxin): LF20184_03520.
dGTP <=> dGMP. dGTP + H2O <=> dGMP + Diphosphate (R01855, EC 3.6.1.-). Catalysed by XTP/dITP diphosphohydrolase: LF20184_09365.
GTP <=> dGTP. GTP + Formate <=> dGTP + CO2 + H2O (R11633, EC 1.1.98.6). Catalysed by ribonucleoside-triphosphate reductase (formate): LF20184_04420.
Dihydrofolate <=> Folate. Dihydrofolate + NAD+ <=> Folate + NADH + H+ (R02235, EC 1.5.1.3). Catalysed by dihydrofolate reductase: LF20184_06985.
Folate <=> Tetrahydrofolate. Tetrahydrofolate + 2 NAD+ <=> Folate + 2 NADH + 2 H+ (R00937, EC 1.5.1.3). Catalysed by dihydrofolate reductase: LF20184_06985.
Folinic acid <=> 5,10-Methenyltetrahydrofolate. ATP + Folinic acid + H+ <=> ADP + Orthophosphate + 5,10-Methenyltetrahydrofolate (R02301, EC 6.3.3.2). Catalysed by 5-formyltetrahydrofolate cyclo-ligase: LF20184_05180, LF20184_11745.
Tetrahydrofolate <=> 10-Formyltetrahydrofolate. L-Methionyl-tRNA + 10-Formyltetrahydrofolate <=> Tetrahydrofolate + N-Formylmethionyl-tRNA (R03940, EC 2.1.2.9). Catalysed by methionyl-tRNA formyltransferase: LF20184_05330.
Tetrahydrofolate <=> 5,10-Methenyltetrahydrofolate. 5'-Phosphoribosylglycinamide + 5,10-Methenyltetrahydrofolate + H2O <=> 5'-Phosphoribosyl-N-formylglycinamide + Tetrahydrofolate (R04326, EC 2.1.2.2). Catalysed by phosphoribosylglycinamide formyltransferase 1: LF20184_05555.
Folate <=> Tetrahydrofolate. Tetrahydrofolate + 2 NADP+ <=> Folate + 2 NADPH + 2 H+ (R00940, EC 1.5.1.3). Catalysed by dihydrofolate reductase: LF20184_06985.
Dihydrofolate <=> Folate. Dihydrofolate + NADP+ <=> Folate + NADPH + H+ (R02236, EC 1.5.1.3). Catalysed by dihydrofolate reductase: LF20184_06985.
AMP <=> Adenine. AMP + Diphosphate <=> Adenine + 5-Phospho-alpha-D-ribose 1-diphosphate (R00190, EC 2.4.2.7). Catalysed by adenine phosphoribosyltransferase: LF20184_05735.
ATP <=> dATP. dATP + Thioredoxin disulfide + H2O <=> ATP + Thioredoxin (R02014, EC 1.17.4.2). Catalysed by ribonucleoside-triphosphate reductase (thioredoxin): LF20184_03520.
dATP <=> dADP. dATP + Pyruvate <=> dADP + Phosphoenolpyruvate (R01138, EC 2.7.1.40). Catalysed by pyruvate kinase: LF20184_07150.
dADP <=> dAMP. ATP + dAMP <=> ADP + dADP (R01547, EC 2.7.4.3). Catalysed by adenylate kinase: LF20184_10215.
ATP <=> dATP. ATP + Formate <=> dATP + CO2 + H2O (R11634, EC 1.1.98.6). Catalysed by ribonucleoside-triphosphate reductase (formate): LF20184_04420.
Cob(I)yrinate a,c diamide <=> Adenosyl cobyrinate a,c diamide. Cob(I)yrinate a,c diamide + ATP <=> Adenosyl cobyrinate a,c diamide + Triphosphate (R05220, EC 2.5.1.17). Catalysed by cob(I)alamin adenosyltransferase: LF20184_08640.
1-(5'-Phosphoribosyl)-5-amino-4-imidazolecarboxamide <=> 5-Amino-4-imidazolecarboxyamide. 1-(5'-Phosphoribosyl)-5-amino-4-imidazolecarboxamide + Diphosphate <=> 5-Amino-4-imidazolecarboxyamide + 5-Phospho-alpha-D-ribose 1-diphosphate (R04378, EC 2.4.2.7). Catalysed by adenine phosphoribosyltransferase: LF20184_05735.
IMP <=> Hypoxanthine. IMP + Diphosphate <=> Hypoxanthine + 5-Phospho-alpha-D-ribose 1-diphosphate (R01132, EC 2.4.2.8). Catalysed by hypoxanthine phosphoribosyltransferase: LF20184_10410.
IMP <=> GMP. IMP + Ammonia + NADP+ <=> GMP + NADPH + H+ (R01134, EC 1.7.1.7). Catalysed by GMP reductase: LF20184_04535.
Dimethylallyl diphosphate <=> tRNA containing 6-isopentenyladenosine. Dimethylallyl diphosphate + tRNA adenine <=> Diphosphate + tRNA containing 6-isopentenyladenosine (R01122, EC 2.5.1.75). Catalysed by tRNA dimethylallyltransferase: LF20184_05210.
D-Fructose <=> D-Fructose 6-phosphate. ATP + D-Fructose <=> ADP + D-Fructose 6-phosphate (R00760, EC 2.7.1.4). Catalysed by fructokinase: LF20184_12235.
D-Fructose 1-phosphate <=> Glycerone phosphate. D-Fructose 1-phosphate <=> Glycerone phosphate + D-Glyceraldehyde (R02568, EC 4.1.2.13). Catalysed by fructose-bisphosphate aldolase, class II: LF20184_00545, LF20184_03100.
D-Fructose 1-phosphate <=> D-Fructose 1,6-bisphosphate. ATP + D-Fructose 1-phosphate <=> ADP + D-Fructose 1,6-bisphosphate (R13203, EC 2.7.1.56). Catalysed by 1-phosphofructokinase: LF20184_07210.
D-Mannose <=> D-Mannose 6-phosphate. Protein N(pi)-phospho-L-histidine + D-Mannose <=> Protein histidine + D-Mannose 6-phosphate (R02630, EC 2.7.1.191). Catalysed by mannose PTS system EIIA component: LF20184_00595, LF20184_11260; mannose PTS system EIIAB component: LF20184_09880; mannose PTS system EIIC component: LF20184_00605, LF20184_09875, LF20184_11270, LF20184_11920; mannose PTS system EIID component: LF20184_00610, LF20184_09870, LF20184_11265, LF20184_11915.
D-Fructose <=> D-Fructose 1-phosphate. Protein N(pi)-phospho-L-histidine + D-Fructose <=> Protein histidine + D-Fructose 1-phosphate (R03232, EC 2.7.1.202). Catalysed by fructose PTS system EIIA component: LF20184_07260; fructose PTS system EIIBC or EIIC component: LF20184_07215, LF20184_07265.
alpha-D-Glucose <=> beta-D-Glucose (R01602, EC 5.1.3.3). Catalysed by aldose 1-epimerase: LF20184_05885.
beta-D-Glucose <=> beta-D-Glucose 6-phosphate. ATP + beta-D-Glucose <=> ADP + beta-D-Glucose 6-phosphate (R01600, EC 2.7.1.2). Catalysed by glucokinase: LF20184_05195.
alpha-D-Glucose <=> Dextrin. Dextrin + H2O <=> D-Glucose + Dextrin (R01791, EC 3.2.1.10). Catalysed by oligo-1,6-glucosidase: LF20184_05845, LF20184_12030, LF20184_12095.
alpha-D-Glucose 6-phosphate <=> alpha-D-Glucose. Protein N(pi)-phospho-L-histidine + D-Glucose <=> Protein histidine + alpha-D-Glucose 6-phosphate (R02738, EC 2.7.1.199). Catalysed by sugar PTS system EIIA component: LF20184_06120, LF20184_06145, LF20184_06855, LF20184_12035; glucose PTS system EIICB or EIICBA component: LF20184_06150; maltose/glucose PTS system EIICB component: LF20184_06095.
Cytidine <=> Uridine. Cytidine + H2O <=> Uridine + Ammonia (R01878, EC 3.5.4.5). Catalysed by cytidine deaminase: LF20184_06235.
Uracil <=> Cytosine. Cytosine + H2O <=> Uracil + Ammonia (R00974, EC 3.5.4.1). Catalysed by cytosine/creatinine deaminase: LF20184_10890.
CDP <=> CMP. ATP + CMP <=> ADP + CDP (R00512, EC 2.7.4.25). Catalysed by CMP/dCMP kinase: LF20184_07085.
CTP <=> dCTP. dCTP + Thioredoxin disulfide + H2O <=> CTP + Thioredoxin (R02022, EC 1.17.4.2). Catalysed by ribonucleoside-triphosphate reductase (thioredoxin): LF20184_03520.
dUTP <=> UTP. dUTP + Thioredoxin disulfide + H2O <=> UTP + Thioredoxin (R02023, EC 1.17.4.2). Catalysed by ribonucleoside-triphosphate reductase (thioredoxin): LF20184_03520.
dUDP <=> dUMP. ATP + dUMP <=> ADP + dUDP (R02098, EC 2.7.4.9). Catalysed by dTMP kinase: LF20184_09665.
dUTP <=> UTP. UTP + Formate <=> dUTP + CO2 + H2O (R11635, EC 1.1.98.6). Catalysed by ribonucleoside-triphosphate reductase (formate): LF20184_04420.
CTP <=> dCTP. CTP + Formate <=> dCTP + CO2 + H2O (R11636, EC 1.1.98.6). Catalysed by ribonucleoside-triphosphate reductase (formate): LF20184_04420.
L-Serine <=> Dehydroalanine. L-Serine <=> Dehydroalanine + H2O (R00590, EC 4.3.1.17). Catalysed by L-serine dehydratase: LF20184_01740, LF20184_01745.
L-Serine <=> 5,10-Methylenetetrahydromethanopterin. L-Serine + 5,6,7,8-Tetrahydromethanopterin <=> 5,10-Methylenetetrahydromethanopterin + Glycine + H2O (R09099, EC 2.1.2.1). Catalysed by glycine hydroxymethyltransferase: glyA.
Hydroxyproline <=> L-1-Pyrroline-3-hydroxy-5-carboxylate. Hydroxyproline + NAD+ <=> L-1-Pyrroline-3-hydroxy-5-carboxylate + NADH + H+ (R03291, EC 1.5.1.2). Catalysed by pyrroline-5-carboxylate reductase: LF20184_00110, LF20184_12385.
Hydroxyproline <=> L-1-Pyrroline-3-hydroxy-5-carboxylate. Hydroxyproline + NADP+ <=> L-1-Pyrroline-3-hydroxy-5-carboxylate + NADPH + H+ (R03293, EC 1.5.1.2). Catalysed by pyrroline-5-carboxylate reductase: LF20184_00110, LF20184_12385.
alpha-D-Ribose 1-phosphate <=> D-Ribose 5-phosphate (R01057, EC 5.4.2.2). Catalysed by phosphoglucomutase: LF20184_03805.
UMP <=> Uracil. UMP + Diphosphate <=> Uracil + 5-Phospho-alpha-D-ribose 1-diphosphate (R00966, EC 2.4.2.9). Catalysed by uracil phosphoribosyltransferase: LF20184_08085; pyrimidine operon attenuation protein / uracil phosphoribosyltransferase: LF20184_06690.
Riboflavin <=> FMN. FMN + H2O <=> Riboflavin + Orthophosphate (R00548, EC 3.1.3.102). Catalysed by FMN hydrolase / 5-amino-6-(5-phospho-D-ribitylamino)uracil phosphatase: LF20184_08630, LF20184_08805.
Thiamin diphosphate <=> Thiamin monophosphate. Thiamin diphosphate + H2O <=> Thiamin monophosphate + Orthophosphate (R00615, EC 3.6.1.-). Catalysed by ribosome biogenesis GTPase / thiamine phosphate phosphatase: LF20184_05350.
Thiamin diphosphate <=> Thiamin triphosphate. Thiamin diphosphate + ADP <=> Thiamin triphosphate + AMP (R11319, EC 2.7.4.3). Catalysed by adenylate kinase: LF20184_10215.
Inositol 1-phosphate <=> myo-Inositol. Inositol 1-phosphate + H2O <=> myo-Inositol + Orthophosphate (R01185, EC 3.1.3.25). Catalysed by myo-inositol-1(or 4)-monophosphatase: LF20184_07730.
Menaquinone <=> Menaquinol. Menaquinone + H+ + NADH <=> Menaquinol + NAD+ (R02964, EC 1.6.5.2). Catalysed by NAD(P)H dehydrogenase (quinone): LF20184_11025; NAD(P)H dehydrogenase (quinone): LF20184_00375, LF20184_01085, LF20184_06315, LF20184_06765.
2-Polyprenyl-6-methoxy-1,4-benzoquinone <=> 2-Polyprenyl-3-methyl-6-methoxy-1,4-benzoquinone. 2-Polyprenyl-6-methoxy-1,4-benzoquinone + S-Adenosyl-L-methionine <=> 2-Polyprenyl-3-methyl-6-methoxy-1,4-benzoquinone + S-Adenosyl-L-homocysteine (R08774). Catalysed by demethylmenaquinone methyltransferase / 2-methoxy-6-polyprenyl-1,4-benzoquinol methylase: LF20184_11510.
Links Ubiquinol and Ubiquinone. 2 Ubiquinol + Oxygen + 4 H+ <=> 2 Ubiquinone + 2 H2O + 4 H+ (R11325, EC 7.1.1.7). Catalysed by cytochrome bd ubiquinol oxidase subunit I: LF20184_00145, LF20184_12420; cytochrome bd ubiquinol oxidase subunit II: LF20184_00150, LF20184_12425.
L-Homocysteine <=> L-Methionine. S-Methyl-L-methionine + L-Homocysteine <=> 2 L-Methionine (R11063, EC 2.1.1.10). Catalysed by homocysteine S-methyltransferase: LF20184_11765.
meso-2,6-Diaminoheptanedioate <=> UDP-N-acetylmuramoyl-L-alanyl-gamma-D-glutamyl-meso-2,6-diaminopimelate. ATP + UDP-N-acetylmuramoyl-L-alanyl-D-glutamate + meso-2,6-Diaminoheptanedioate <=> ADP + Orthophosphate + UDP-N-acetylmuramoyl-L-alanyl-gamma-D-glutamyl-meso-2,6-diaminopimelate (R02788, EC 6.3.2.13). Catalysed by UDP-N-acetylmuramoyl-L-alanyl-D-glutamate--2,6-diaminopimelate ligase: LF20184_12280.
UDP-N-acetylmuramoyl-L-alanyl-gamma-D-glutamyl-meso-2,6-diaminopimelate <=> UDP-N-acetylmuramoyl-L-alanyl-D-glutamyl-6-carboxy-L-lysyl-D-alanyl-D-alanine. ATP + UDP-N-acetylmuramoyl-L-alanyl-gamma-D-glutamyl-meso-2,6-diaminopimelate + D-Alanyl-D-alanine <=> ADP + Orthophosphate + UDP-N-acetylmuramoyl-L-alanyl-D-glutamyl-6-carboxy-L-lysyl-D-alanyl-D-alanine (R04617, EC 6.3.2.10). Catalysed by UDP-N-acetylmuramoyl-tripeptide--D-alanyl-D-alanine ligase: LF20184_10480.
UDP-N-acetylmuramoyl-L-alanyl-D-glutamyl-6-carboxy-L-lysyl-D-alanyl-D-alanine <=> Undecaprenyl-diphospho-N-acetylmuramoyl-L-alanyl-D-glutamyl-meso-2,6-diaminopimeloyl-D-alanyl-D-alanine. UDP-N-acetylmuramoyl-L-alanyl-D-glutamyl-6-carboxy-L-lysyl-D-alanyl-D-alanine + di-trans,poly-cis-Undecaprenyl phosphate <=> UMP + Undecaprenyl-diphospho-N-acetylmuramoyl-L-alanyl-D-glutamyl-meso-2,6-diaminopimeloyl-D-alanyl-D-alanine (R05630, EC 2.7.8.13). Catalysed by phospho-N-acetylmuramoyl-pentapeptide-transferase: LF20184_07890.
Undecaprenyl-diphospho-N-acetylmuramoyl-L-alanyl-D-glutamyl-meso-2,6-diaminopimeloyl-D-alanyl-D-alanine <=> Undecaprenyl-diphospho-N-acetylmuramoyl-(N-acetylglucosamine)-L-alanyl-D-glutamyl-meso-2,6-diaminopimeloyl-D-alanyl-D-alanine. Undecaprenyl-diphospho-N-acetylmuramoyl-L-alanyl-D-glutamyl-meso-2,6-diaminopimeloyl-D-alanyl-D-alanine + UDP-N-acetyl-alpha-D-glucosamine <=> Undecaprenyl-diphospho-N-acetylmuramoyl-(N-acetylglucosamine)-L-alanyl-D-glutamyl-meso-2,6-diaminopimeloyl-D-alanyl-D-alanine + UDP (R05032, EC 2.4.1.227). Catalysed by UDP-N-acetylglucosamine--N-acetylmuramyl-(pentapeptide) pyrophosphoryl-undecaprenol N-acetylglucosamine transferase: LF20184_07880.
Sucrose <=> D-Glucose + D-Fructose. Sucrose + H2O <=> D-Fructose + D-Glucose (R00801, EC 3.2.1.10, 3.2.1.20, 3.2.1.26). Catalysed by oligo-1,6-glucosidase: LF20184_05845, LF20184_12030, LF20184_12095; alpha-glucosidase: LF20184_05830; beta-fructofuranosidase: LF20184_03220.
alpha,alpha'-Trehalose 6-phosphate <=> D-Glucose. H2O + alpha,alpha'-Trehalose 6-phosphate <=> D-Glucose + D-Glucose 6-phosphate (R00837, EC 3.2.1.122, 3.2.1.93). Catalysed by trehalose-6-phosphate hydrolase: LF20184_10875; maltose-6'-phosphate glucosidase: LF20184_06085, LF20184_06100, LF20184_12010, LF20184_12055.
Cellobiose <=> D-Glucose. Cellobiose + H2O <=> 2 D-Glucose (R00306, EC 3.2.1.21). Catalysed by beta-glucosidase: LF20184_08760.
Cellodextrin <=> Cellobiose. Cellodextrin + (n-2) H2O <=> (n-2) D-Glucose + Cellobiose (R02887, EC 3.2.1.21). Catalysed by beta-glucosidase: LF20184_08760.
beta-D-Glucoside <=> D-Glucose. beta-D-Glucoside + H2O <=> D-Glucose + ROH (R03527, EC 3.2.1.21). Catalysed by beta-glucosidase: LF20184_08760.
Nicotinate D-ribonucleotide <=> Nicotinate. Nicotinate D-ribonucleotide + Diphosphate + ADP + Orthophosphate <=> Nicotinate + 5-Phospho-alpha-D-ribose 1-diphosphate + ATP + H2O + H+ (R01724, EC 6.3.4.21). Catalysed by nicotinate phosphoribosyltransferase: LF20184_02765.
NAD+ <=> NADP+. ATP + NAD+ <=> ADP + NADP+ (R00104, EC 2.7.1.23). Catalysed by NAD+ kinase: LF20184_03605.
NAD+ <=> Nicotinamide. NAD+ + Histone N6-acetyl-L-lysine + H2O <=> Nicotinamide + Histone-L-lysine + O-Acetyl-ADP-ribose + H+ (R10633, EC 2.3.1.286). Catalysed by NAD-dependent protein deacetylase/lipoamidase: LF20184_10580.
NAD+ <=> Nicotinamide. NAD+ + Protein N6-acetyl-L-lysine + H2O <=> Nicotinamide + Protein lysine + O-Acetyl-ADP-ribose + H+ (R10634, EC 2.3.1.286). Catalysed by NAD-dependent protein deacetylase/lipoamidase: LF20184_10580.
